Pathway: Biosynthesis of secondary metabolites - Cellulomonas sp. ES6 (part 2 of 2)
KEGG pathway cele01110
Organism: Cellulomonas sp. ES6 (Prokaryotes > Bacteria > Actinomycetota > Cellulomonas)
Derived from the reference map by orthology, which does not show that the pathway is active here.
Only part of this genome's gene assignments is listed here.

Further reactions:
* Shikimate 3-phosphate <=> 5-O-(1-Carboxyvinyl)-3-phosphoshikimate. Phosphoenolpyruvate + Shikimate 3-phosphate <=> Orthophosphate + 5-O-(1-Carboxyvinyl)-3-phosphoshikimate (R03460, EC 2.5.1.19). Catalysed by 3-phosphoshikimate 1-carboxyvinyltransferase: aroA (P9841_17195).
* 5-O-(1-Carboxyvinyl)-3-phosphoshikimate <=> Chorismate. 5-O-(1-Carboxyvinyl)-3-phosphoshikimate <=> Chorismate + Orthophosphate (R01714, EC 4.2.3.5). Catalysed by chorismate synthase: aroC (P9841_01020).
* 1-(2-Carboxyphenylamino)-1-deoxy-D-ribulose 5-phosphate <=> Indoleglycerol phosphate. 1-(2-Carboxyphenylamino)-1-deoxy-D-ribulose 5-phosphate <=> Indoleglycerol phosphate + CO2 + H2O (R03508, EC 4.1.1.48). Catalysed by indole-3-glycerol phosphate synthase: trpC (P9841_00650).
* Indoleglycerol phosphate <=> L-Tryptophan. L-Serine + Indoleglycerol phosphate <=> L-Tryptophan + D-Glyceraldehyde 3-phosphate + H2O (R02722, EC 4.2.1.20). Catalysed by tryptophan synthase alpha chain: trpA.
* L-Homoserine <=> O-Phospho-L-homoserine. ATP + L-Homoserine <=> ADP + O-Phospho-L-homoserine (R01771, EC 2.7.1.39). Catalysed by homoserine kinase: thrB (P9841_05350).
* O-Phospho-L-homoserine <=> L-Threonine. O-Phospho-L-homoserine + H2O <=> L-Threonine + Orthophosphate (R01466, EC 4.2.3.1). Catalysed by threonine synthase: P9841_16995.
* Prephenate <=> Phenylpyruvate. Prephenate <=> Phenylpyruvate + H2O + CO2 (R01373, EC 4.2.1.51). Catalysed by prephenate dehydratase: pheA (P9841_12390).
* L-Arogenate <=> L-Phenylalanine. L-Arogenate <=> L-Phenylalanine + H2O + CO2 (R00691, EC 4.2.1.51). Catalysed by prephenate dehydratase: pheA.
* Ultra-long-chain mono-unsaturated trans-2-enoyl-[acyl-carrier protein] <=> Ultra-long-chain mono-unsaturated acyl-[acyl-carrier protein]. Ultra-long-chain mono-unsaturated acyl-[acyl-carrier protein] + NAD+ <=> Ultra-long-chain mono-unsaturated trans-2-enoyl-[acyl-carrier protein] + NADH + H+ (R13269, EC 1.3.1.118). Catalysed by meromycolic acid enoyl-[acyl-carrier protein] reductase: fabI (P9841_00205).
* Ultra-long-chain di-unsaturated trans-2-enoyl-[acyl-carrier protein] <=> Ultra-long-chain di-unsaturated acyl-[acyl-carrier protein]. Ultra-long-chain di-unsaturated acyl-[acyl-carrier protein] + NAD+ <=> Ultra-long-chain di-unsaturated trans-2-enoyl-[acyl-carrier protein] + NADH + H+ (R13273, EC 1.3.1.118). Catalysed by meromycolic acid enoyl-[acyl-carrier protein] reductase: fabI.
* Acetate <=> Acetyl-CoA. ATP + Acetate + CoA <=> AMP + Diphosphate + Acetyl-CoA (R00235, EC 6.2.1.1). Catalysed by acetyl-CoA synthetase: acs (P9841_03860), acs (P9841_09390).
* cis-beta-D-Glucosyl-2-hydroxycinnamate <=> cis-2-Hydroxycinnamate. cis-beta-D-Glucosyl-2-hydroxycinnamate + H2O <=> cis-2-Hydroxycinnamate + D-Glucose (R04998, EC 3.2.1.21). Catalysed by beta-glucosidase: P9841_04715, P9841_14855.
* Phosphoenolpyruvate + Glycerone <=> Pyruvate + Glycerone phosphate (R01012, EC 2.7.1.121). Catalysed by phosphoenolpyruvate---glycerone phosphotransferase subunit DhaK: dhaK (P9841_17945).
* Pyruvate <=> Phosphoenolpyruvate. ATP + Pyruvate <=> ADP + Phosphoenolpyruvate (R00200, EC 2.7.1.40). Catalysed by pyruvate kinase: pyk (P9841_00685).
* Pyruvate <=> Acetyl-CoA. Pyruvate + CoA + NAD+ <=> Acetyl-CoA + CO2 + NADH + H+ (R00209, EC 1.2.1.104). Catalysed by pyruvate dehydrogenase E1 component: aceE (P9841_03385); dihydrolipoyl dehydrogenase: lpdA; pyruvate dehydrogenase E2 component (dihydrolipoyllysine-residue acetyltransferase): sucB (P9841_02945).
* Dimethylallyl diphosphate <=> tRNA containing 6-isopentenyladenosine. Dimethylallyl diphosphate + tRNA adenine <=> Diphosphate + tRNA containing 6-isopentenyladenosine (R01122, EC 2.5.1.75). Catalysed by tRNA dimethylallyltransferase: miaA (P9841_18495).
* 2-Oxoglutarate <=> Succinyl-CoA. 2-Oxoglutarate + CoA + NAD+ <=> Succinyl-CoA + CO2 + NADH + H+ (R08549, EC 1.2.1.105). Catalysed by dihydrolipoyl dehydrogenase: lpdA; multifunctional 2-oxoglutarate metabolism enzyme: P9841_17250.
* L-Glutamate <=> 2-Oxoglutarate. 2 L-Glutamate + NADP+ <=> L-Glutamine + 2-Oxoglutarate + NADPH + H+ (R00114, EC 1.4.1.13). Catalysed by glutamate synthase (NADPH) large chain: gltB (P9841_00670).
* L-Glutamate <=> L-Glutamyl 5-phosphate. ATP + L-Glutamate <=> ADP + L-Glutamyl 5-phosphate (R00239, EC 2.7.2.11). Catalysed by glutamate 5-kinase: proB (P9841_04570).
* N-Acetyl-L-glutamate <=> N-Acetyl-L-glutamate 5-phosphate. ATP + N-Acetyl-L-glutamate <=> ADP + N-Acetyl-L-glutamate 5-phosphate (R02649, EC 2.7.2.8). Catalysed by acetylglutamate kinase: argB (P9841_18895).
* Uroporphyrinogen I <=> Coproporphyrinogen I. Uroporphyrinogen I <=> Coproporphyrinogen I + 4 CO2 (R04972, EC 4.1.1.37). Catalysed by uroporphyrinogen decarboxylase: hemE.
* 3-Phospho-D-glycerate <=> 3-Phosphonooxypyruvate. 3-Phospho-D-glycerate + NAD+ <=> 3-Phosphonooxypyruvate + NADH + H+ (R01513, EC 1.1.1.95). Catalysed by D-3-phosphoglycerate dehydrogenase / 2-oxoglutarate reductase: serA (P9841_18580).
* L-Serine <=> Pyruvate. L-Serine <=> Pyruvate + Ammonia (R00220, EC 4.3.1.19). Catalysed by threonine dehydratase: ilvA (P9841_06100).
* L-Serine <=> O-Phospho-L-serine. O-Phospho-L-serine + H2O <=> L-Serine + Orthophosphate (R00582, EC 3.1.3.3). Catalysed by phosphoserine phosphatase: serB (P9841_00215).
* O-Phospho-L-serine <=> 3-Phosphonooxypyruvate. O-Phospho-L-serine + 2-Oxoglutarate <=> 3-Phosphonooxypyruvate + L-Glutamate (R04173, EC 2.6.1.52). Catalysed by phosphoserine aminotransferase: serC (P9841_07725).
* 2-(2'-Methylthio)ethylmalic acid <=> 3-(2'-Methylthio)ethylmalic acid (R08620, EC 4.2.1.170). Catalysed by 3-isopropylmalate/(R)-2-methylmalate dehydratase large subunit: leuC.
* 2-Oxo-5-methylthiopentanoic acid <=> Homomethionine. 2-Oxo-5-methylthiopentanoic acid + L-Amino acid <=> Homomethionine + 2-Oxo acid (R08622, EC 2.6.1.-). Catalysed by branched-chain amino acid aminotransferase: P9841_00740.
* L-Homocysteine <=> L-Methionine. 5-Methyltetrahydropteroyltri-L-glutamate + L-Homocysteine <=> Tetrahydropteroyltri-L-glutamate + L-Methionine (R04405, EC 2.1.1.14). Catalysed by 5-methyltetrahydropteroyltriglutamate--homocysteine methyltransferase: metE (P9841_10610).
* 2-Phospho-D-glycerate <=> Phosphoenolpyruvate. 2-Phospho-D-glycerate <=> Phosphoenolpyruvate + H2O (R00658, EC 4.2.1.11). Catalysed by enolase 1/2/3: eno (P9841_06245).
* 2-Phospho-D-glycerate <=> 3-Phospho-D-glycerate (R01518, EC 5.4.2.11). Catalysed by 2,3-bisphosphoglycerate-dependent phosphoglycerate mutase: P9841_08370.
* Ammonia <=> L-Glutamine. L-Glutamine + H2O <=> L-Glutamate + Ammonia (R00256, EC 3.5.1.2, 6.3.5.5). Catalysed by carbamoyl-phosphate synthase large subunit: carB; carbamoyl-phosphate synthase small subunit: carA; phosphoribosylformylglycinamidine synthase subunit PurQ / glutaminase: purQ (P9841_14290).
* L-Proline <=> (S)-1-Pyrroline-5-carboxylate. L-Proline + NAD+ <=> (S)-1-Pyrroline-5-carboxylate + NADH + H+ (R01248, EC 1.5.1.2). Catalysed by pyrroline-5-carboxylate reductase: proC (P9841_09095).
* L-Proline <=> (S)-1-Pyrroline-5-carboxylate. L-Proline + NADP+ <=> (S)-1-Pyrroline-5-carboxylate + NADPH + H+ (R01251, EC 1.5.1.2). Catalysed by pyrroline-5-carboxylate reductase: proC.
* ATP + Glycerol <=> ADP + sn-Glycerol 3-phosphate (R00847, EC 2.7.1.30). Catalysed by glycerol kinase: glpK (P9841_14990).
* ADP <=> ATP. ATP + NDP <=> ADP + Nucleoside triphosphate (R00331, EC 2.7.4.6). Catalysed by nucleoside-diphosphate kinase: ndk (P9841_17975).
* L-Ornithine <=> L-Glutamate 5-semialdehyde. L-Ornithine + 2-Oxoglutarate <=> L-Glutamate 5-semialdehyde + L-Glutamate (R00667, EC 2.6.1.13). Catalysed by ornithine--oxo-acid transaminase: rocD (P9841_07690).
* N-Acetyl-L-glutamate 5-semialdehyde <=> N-Acetyl-L-glutamate 5-phosphate. N-Acetyl-L-glutamate 5-semialdehyde + Orthophosphate + NADP+ <=> N-Acetyl-L-glutamate 5-phosphate + NADPH + H+ (R03443, EC 1.2.1.38). Catalysed by N-acetyl-gamma-glutamyl-phosphate reductase: argC (P9841_18885).
* D-Fructose 1,6-bisphosphate <=> Glycerone phosphate + D-Glyceraldehyde 3-phosphate (R01068, EC 4.1.2.13). Catalysed by fructose-bisphosphate aldolase, class II: P9841_11400.
* D-Glyceraldehyde 3-phosphate <=> Glycerone phosphate (R01015, EC 5.3.1.1). Catalysed by triosephosphate isomerase (TIM): tpiA (P9841_01980).
* D-Glyceraldehyde 3-phosphate <=> 3-Phospho-D-glyceroyl phosphate. D-Glyceraldehyde 3-phosphate + Orthophosphate + NAD+ <=> 3-Phospho-D-glyceroyl phosphate + NADH + H+ (R01061, EC 1.2.1.12). Catalysed by glyceraldehyde 3-phosphate dehydrogenase (phosphorylating): gap (P9841_01990), gap (P9841_13650).
* D-Glyceraldehyde 3-phosphate + D-Fructose 6-phosphate <=> D-Erythrose 4-phosphate + D-Xylulose 5-phosphate. D-Fructose 6-phosphate + D-Glyceraldehyde 3-phosphate <=> D-Erythrose 4-phosphate + D-Xylulose 5-phosphate (R01067, EC 2.2.1.1). Catalysed by transketolase: tkt (P9841_15165).
* D-Glyceraldehyde 3-phosphate + Sedoheptulose 7-phosphate <=> D-Xylulose 5-phosphate + D-Ribose 5-phosphate. Sedoheptulose 7-phosphate + D-Glyceraldehyde 3-phosphate <=> D-Ribose 5-phosphate + D-Xylulose 5-phosphate (R01641, EC 2.2.1.1). Catalysed by transketolase: tkt.
* D-Glyceraldehyde 3-phosphate + Sedoheptulose 7-phosphate <=> D-Erythrose 4-phosphate + D-Fructose 6-phosphate. Sedoheptulose 7-phosphate + D-Glyceraldehyde 3-phosphate <=> D-Erythrose 4-phosphate + D-Fructose 6-phosphate (R08575, EC 2.2.1.2). Catalysed by transaldolase: P9841_07630.
* 2-Oxoadipate <=> Glutaryl-CoA. 2-Oxoadipate + CoA + NAD+ <=> Glutaryl-CoA + CO2 + NADH + H+ (R01933, EC 1.2.1.-). Catalysed by dihydrolipoyl dehydrogenase: lpdA.
* Indole <=> L-Tryptophan. L-Serine + Indole <=> L-Tryptophan + H2O (R00674, EC 4.2.1.20). Catalysed by tryptophan synthase alpha chain: trpA.
* Urea-1-carboxylate <=> CO2. Urea-1-carboxylate + H2O <=> 2 CO2 + 2 Ammonia (R00005, EC 3.5.1.54). Catalysed by allophanate hydrolase: atzF (P9841_16865).
* (S)-Malate <=> Oxaloacetate. (S)-Malate + Quinone <=> Oxaloacetate + Hydroquinone (R00361, EC 1.1.5.4). Catalysed by malate dehydrogenase (quinone): mqo (P9841_16395).
* D-Glucose 1-phosphate <=> alpha-D-Glucose 6-phosphate (R00959, EC 5.4.2.2). Catalysed by phosphoglucomutase: pgm (P9841_09935).
* alpha-D-Glucose 6-phosphate <=> beta-D-Glucose 6-phosphate (R02739, EC 5.3.1.9). Catalysed by glucose-6-phosphate isomerase: pgi (P9841_04290).
* beta-D-Glucose 6-phosphate <=> D-Glucono-1,5-lactone 6-phosphate. beta-D-Glucose 6-phosphate + NADP+ <=> D-Glucono-1,5-lactone 6-phosphate + NADPH + H+ (R02736, EC 1.1.1.363, 1.1.1.49). Catalysed by glucose-6-phosphate 1-dehydrogenase: P9841_10450.
* D-Glucono-1,5-lactone 6-phosphate <=> 6-Phospho-D-gluconate. D-Glucono-1,5-lactone 6-phosphate + H2O <=> 6-Phospho-D-gluconate (R02035, EC 3.1.1.31). Catalysed by 6-phosphogluconolactonase: pgl (P9841_01965).
* 6-Phospho-D-gluconate <=> D-Ribulose 5-phosphate. 6-Phospho-D-gluconate + NADP+ <=> D-Ribulose 5-phosphate + CO2 + NADPH + H+ (R01528, EC 1.1.1.44). Catalysed by 6-phosphogluconate dehydrogenase: gndA (P9841_00410), gnd (P9841_11020).
* 6-Phospho-D-gluconate <=> D-Ribulose 5-phosphate. 6-Phospho-D-gluconate + NAD+ <=> D-Ribulose 5-phosphate + CO2 + NADH + H+ (R10221, EC 1.1.1.343). Catalysed by 6-phosphogluconate dehydrogenase: gndA, gnd.
* beta-D-Glucose 6-phosphate <=> D-Glucono-1,5-lactone 6-phosphate. beta-D-Glucose 6-phosphate + NAD+ <=> D-Glucono-1,5-lactone 6-phosphate + NADH + H+ (R10907, EC 1.1.1.363). Catalysed by glucose-6-phosphate 1-dehydrogenase: P9841_10450.
* alpha-D-Glucose 6-phosphate <=> beta-D-Fructose 6-phosphate (R02740, EC 5.3.1.9). Catalysed by glucose-6-phosphate isomerase: pgi.
* alpha-D-Glucose 6-phosphate <=> D-Fructose 6-phosphate (R13199, EC 5.3.1.9). Catalysed by glucose-6-phosphate isomerase: pgi.
* D-Glucose 1-phosphate <=> D-Glucose 6-phosphate (R08639, EC 5.4.2.2). Catalysed by phosphoglucomutase: pgm.
* D-Glucose 6-phosphate <=> D-Glucose. ATP + D-Glucose <=> ADP + D-Glucose 6-phosphate (R00299, EC 2.7.1.2). Catalysed by glucokinase: P9841_12220.
* D-Glucose 6-phosphate <=> D-Fructose 6-phosphate (R00771, EC 5.3.1.9). Catalysed by glucose-6-phosphate isomerase: pgi.
* Starch <=> D-Glucose 1-phosphate. Starch + Orthophosphate <=> Amylose + D-Glucose 1-phosphate (R02111, EC 2.4.1.1). Catalysed by glycogen phosphorylase: glgP (P9841_05135); 4-alpha-glucanotransferase: malQ (P9841_03950).
* Starch <=> Maltose + Dextrin. Starch <=> Dextrin + Maltose (R02112, EC 3.2.1.1). Catalysed by maltose alpha-D-glucosyltransferase / alpha-amylase: treS (P9841_05145).
* Maltodextrin <=> Maltose. Maltodextrin + H2O <=> Maltose (R11262, EC 3.2.1.1). Catalysed by maltose alpha-D-glucosyltransferase / alpha-amylase: treS.
* L-Homoserine <=> O-Succinyl-L-homoserine. Succinyl-CoA + L-Homoserine <=> CoA + O-Succinyl-L-homoserine (R01777, EC 2.3.1.46). Catalysed by homoserine O-acetyltransferase/O-succinyltransferase: P9841_08535.
* Succinate <=> Succinyl-CoA. ATP + Succinate + CoA <=> ADP + Orthophosphate + Succinyl-CoA (R00405, EC 6.2.1.5). Catalysed by succinyl-CoA synthetase alpha subunit: sucD (P9841_15920); succinyl-CoA synthetase beta subunit: sucC (P9841_15915).
* Succinate <=> Fumarate. Quinone + Succinate <=> Hydroquinone + Fumarate (R02164, EC 1.3.5.1). Catalysed by succinate dehydrogenase flavoprotein subunit: sdhA (P9841_05760); succinate dehydrogenase cytochrome b subunit: sdhC (P9841_05750).
* L-Threonine <=> 2-Oxobutanoate. L-Threonine <=> 2-Oxobutanoate + Ammonia (R00996, EC 4.3.1.19). Catalysed by threonine dehydratase: ilvA.
* Aminofructose 6-phosphate <=> Iminoerythrose 4-phosphate. Aminofructose 6-phosphate + D-Ribose 5-phosphate <=> Iminoerythrose 4-phosphate + Sedoheptulose 7-phosphate (R06590, EC 2.2.1.1). Catalysed by transketolase: tkt.
* IMP <=> 1-(5'-Phosphoribosyl)-5-formamido-4-imidazolecarboxamide. IMP + H2O <=> 1-(5'-Phosphoribosyl)-5-formamido-4-imidazolecarboxamide (R01127, EC 3.5.4.10). Catalysed by phosphoribosylaminoimidazolecarboxamide formyltransferase / IMP cyclohydrolase: purH (P9841_15940).
* Xanthosine 5'-phosphate <=> Xanthine. Xanthosine 5'-phosphate + Diphosphate <=> Xanthine + 5-Phospho-alpha-D-ribose 1-diphosphate (R02142, EC 2.4.2.8). Catalysed by hypoxanthine phosphoribosyltransferase: hpt (P9841_08500).
* Xanthosine <=> Xanthine. Xanthosine + Orthophosphate <=> Xanthine + alpha-D-Ribose 1-phosphate (R02297, EC 2.4.2.1). Catalysed by purine-nucleoside phosphorylase: deoD (P9841_06130).
* Ethanol <=> Acetaldehyde. Ethanol + NAD+ <=> Acetaldehyde + NADH + H+ (R00754, EC 1.1.1.1). Catalysed by acetaldehyde dehydrogenase / alcohol dehydrogenase: adhE (P9841_05590); alcohol dehydrogenase, propanol-preferring: adhP (P9841_16390).
* 5-Phosphoribosylamine <=> 5-Phospho-alpha-D-ribose 1-diphosphate. 5-Phosphoribosylamine + Diphosphate + L-Glutamate <=> L-Glutamine + 5-Phospho-alpha-D-ribose 1-diphosphate + H2O (R01072, EC 2.4.2.14). Catalysed by amidophosphoribosyltransferase: purF (P9841_14415).
* L-Leucine <=> 4-Methyl-2-oxopentanoate. L-Leucine + 2-Oxoglutarate <=> 4-Methyl-2-oxopentanoate + L-Glutamate (R01090, EC 2.6.1.42). Catalysed by branched-chain amino acid aminotransferase: P9841_00740.
* beta-D-Glucose <=> beta-D-Glucose 6-phosphate. ATP + beta-D-Glucose <=> ADP + beta-D-Glucose 6-phosphate (R01600, EC 2.7.1.2). Catalysed by glucokinase: P9841_12220.
* alpha-D-Glucose <=> alpha-D-Glucose 6-phosphate. ATP + alpha-D-Glucose <=> ADP + alpha-D-Glucose 6-phosphate (R01786, EC 2.7.1.2). Catalysed by glucokinase: P9841_12220.
* Bilirubin beta-diglucuronide <=> D-Urobilinogen. Bilirubin beta-diglucuronide + 2 H2O + 3 Reduced acceptor <=> D-Urobilinogen + 2 D-Glucuronate + 3 Acceptor (R04979, EC 3.2.1.31). Catalysed by beta-glucuronidase: uidA (P9841_07550).
* Prunasin <=> Mandelonitrile. Prunasin + H2O <=> Mandelonitrile + D-Glucose (R02558, EC 3.2.1.21). Catalysed by beta-glucosidase: P9841_04715, P9841_14855.
* Prunasin <=> Amygdalin. Prunasin + D-Glucose <=> Amygdalin + H2O (R02985, EC 3.2.1.21). Catalysed by beta-glucosidase: P9841_04715, P9841_14855.
* 5-Phosphoribosylamine <=> 5'-Phosphoribosylglycinamide. ATP + 5-Phosphoribosylamine + Glycine <=> ADP + Orthophosphate + 5'-Phosphoribosylglycinamide (R04144, EC 6.3.4.13). Catalysed by phosphoribosylamine---glycine ligase: purD (P9841_14180).
* 5'-Phosphoribosylglycinamide <=> 5'-Phosphoribosyl-N-formylglycinamide. 10-Formyltetrahydrofolate + 5'-Phosphoribosylglycinamide <=> Tetrahydrofolate + 5'-Phosphoribosyl-N-formylglycinamide (R04325, EC 2.1.2.2). Catalysed by phosphoribosylglycinamide formyltransferase 1: purN (P9841_15935).
* 5'-Phosphoribosyl-N-formylglycinamide <=> 2-(Formamido)-N1-(5'-phosphoribosyl)acetamidine. ATP + 5'-Phosphoribosyl-N-formylglycinamide + L-Glutamine + H2O <=> ADP + Orthophosphate + 2-(Formamido)-N1-(5'-phosphoribosyl)acetamidine + L-Glutamate (R04463, EC 6.3.5.3). Catalysed by phosphoribosylformylglycinamidine synthase subunit PurS: purS (P9841_14285); phosphoribosylformylglycinamidine synthase subunit PurQ / glutaminase: purQ; phosphoribosylformylglycinamidine synthase subunit PurL: purL (P9841_14385).
* 2-(Formamido)-N1-(5'-phosphoribosyl)acetamidine <=> Aminoimidazole ribotide. ATP + 2-(Formamido)-N1-(5'-phosphoribosyl)acetamidine <=> ADP + Orthophosphate + Aminoimidazole ribotide (R04208, EC 6.3.3.1). Catalysed by phosphoribosylformylglycinamidine cyclo-ligase: purM (P9841_14420).
* 5-Carboxyamino-1-(5-phospho-D-ribosyl)imidazole <=> 1-(5-Phospho-D-ribosyl)-5-amino-4-imidazolecarboxylate (R07405, EC 5.4.99.18). Catalysed by 5-(carboxyamino)imidazole ribonucleotide mutase: purE (P9841_16610).
* 1-(5'-Phosphoribosyl)-5-amino-4-(N-succinocarboxamide)-imidazole <=> 1-(5'-Phosphoribosyl)-5-amino-4-imidazolecarboxamide. 1-(5'-Phosphoribosyl)-5-amino-4-(N-succinocarboxamide)-imidazole <=> Fumarate + 1-(5'-Phosphoribosyl)-5-amino-4-imidazolecarboxamide (R04559, EC 4.3.2.2). Catalysed by adenylosuccinate lyase: purB (P9841_11680).
* 1-(5'-Phosphoribosyl)-5-amino-4-imidazolecarboxamide <=> 1-(5'-Phosphoribosyl)-5-formamido-4-imidazolecarboxamide. 10-Formyltetrahydrofolate + 1-(5'-Phosphoribosyl)-5-amino-4-imidazolecarboxamide <=> Tetrahydrofolate + 1-(5'-Phosphoribosyl)-5-formamido-4-imidazolecarboxamide (R04560, EC 2.1.2.3). Catalysed by phosphoribosylaminoimidazolecarboxamide formyltransferase / IMP cyclohydrolase: purH.
* Links Very-long-chain acyl-[acyl-carrier protein] and Very-long-chain trans-2-enoyl-[acyl-carrier protein]. Very-long-chain acyl-[acyl-carrier protein] + NAD+ <=> Very-long-chain trans-2-enoyl-[acyl-carrier protein] + NADH + H+ (R13265, EC 1.3.1.118). Catalysed by meromycolic acid enoyl-[acyl-carrier protein] reductase: fabI.
* Links Sinigrin and Sinigrin-6-phosphate. Sinigrin + Protein N(pi)-phospho-L-histidine <=> Sinigrin-6-phosphate + Protein histidine (R13791, EC 2.7.1.-). Catalysed by beta-glucoside PTS system EIICBA component: P9841_06490.
* Sucrose <=> D-Fructose. Sucrose + H2O <=> D-Fructose + D-Glucose (R00801, EC 3.2.1.20). Catalysed by alpha-glucosidase: P9841_16460, P9841_17855.
* alpha,alpha'-Trehalose 6-phosphate <=> alpha,alpha-Trehalose. alpha,alpha'-Trehalose 6-phosphate + H2O <=> alpha,alpha-Trehalose + Orthophosphate (R02778, EC 3.1.3.12). Catalysed by trehalose 6-phosphate phosphatase: otsB (P9841_08260).
* (S)-3-Methyl-2-oxopentanoic acid + Enzyme N6-(lipoyl)lysine <=> [Dihydrolipoyllysine-residue (2-methylpropanoyl)transferase] S-(2-methylbutanoyl)dihydrolipoyllysine + CO2 (R04225, EC 1.2.4.4). Catalysed by 2-oxoisovalerate dehydrogenase E1 component subunit beta: P9841_11735.
* Enzyme N6-(dihydrolipoyl)lysine + NAD+ <=> Enzyme N6-(lipoyl)lysine + NADH + H+ (R07618, EC 1.8.1.4). Catalysed by dihydrolipoyl dehydrogenase: lpdA.
* Long-chain acyl-[acyl-carrier protein] + NAD+ <=> Long-chain trans-2-enoyl-[acyl-carrier protein] + NADH + H+ (R13261, EC 1.3.1.118). Catalysed by meromycolic acid enoyl-[acyl-carrier protein] reductase: fabI.
* Sinigrin-6-phosphate + H2O <=> Allyl isothiocyanate + Sulfate + D-Glucose 6-phosphate (R13792, EC 3.2.1.86). Catalysed by 6-phospho-beta-glucosidase: P9841_06475.

Other genes on the map:
* ppdK (P9841_17710): pyruvate, orthophosphate dikinase [K01006; EC 2.7.9.1]

Modules complete in this genome:
* Cysteine biosynthesis, serine => cysteine (M00021)
* C10-C20 isoprenoid biosynthesis, bacteria (M00364)
* C10-C20 isoprenoid biosynthesis, archaea (M00365)
* Histidine biosynthesis, PRPP => histidine (M00026)
* Pantothenate biosynthesis, valine/L-aspartate => pantothenate (M00119)
* C5 isoprenoid biosynthesis, mevalonate pathway (M00095)
* Leucine biosynthesis, 2-oxoisovalerate => 2-oxoisocaproate (M00432)
* dTDP-L-Rha biosynthesis, Glc-1P => dTDP-L-Rha (M00793)
* Ornithine-ammonia cycle (M00978)
